# Biosynthesis of secondary metabolites - Paraburkholderia phymatum (part 3 of 3)
KEGG pathway bph01110
Organism: Paraburkholderia phymatum (Prokaryotes > Bacteria > Betaproteobacteria > Paraburkholderia)
Genes are placed on KEGG's reference pathway by orthology. The organism may not use every step.

## Further reactions
- sn-Glycerol 3-phosphate <=> Glycerone phosphate. sn-Glycerol 3-phosphate + NAD+ <=> Glycerone phosphate + NADH + H+ (R00842, EC 1.1.1.94). Catalysed by glycerol-3-phosphate dehydrogenase (NAD(P)+): Bphy_0270.
- sn-Glycerol 3-phosphate <=> Glycerone phosphate. sn-Glycerol 3-phosphate + NADP+ <=> Glycerone phosphate + NADPH + H+ (R00844, EC 1.1.1.94). Catalysed by glycerol-3-phosphate dehydrogenase (NAD(P)+): Bphy_0270.
- sn-Glycerol 3-phosphate <=> Glycerone phosphate. sn-Glycerol 3-phosphate + FAD <=> Glycerone phosphate + FADH2 (R00848, EC 1.1.5.3). Catalysed by glycerol-3-phosphate dehydrogenase: Bphy_0420; glycerol-3-phosphate dehydrogenase subunit C: Bphy_4115.
- sn-Glycerol 3-phosphate <=> 1-Acyl-sn-glycerol 3-phosphate. Acyl phosphate + sn-Glycerol 3-phosphate <=> 1-Acyl-sn-glycerol 3-phosphate + Orthophosphate (R12241, EC 2.3.1.275). Catalysed by acyl phosphate:glycerol-3-phosphate acyltransferase: Bphy_0526.
- D-Ribulose 5-phosphate <=> D-Xylulose 5-phosphate (R01529, EC 5.1.3.1). Catalysed by ribulose-phosphate 3-epimerase: Bphy_2696.
- 2-Polyprenyl-6-methoxyphenol <=> 2-Polyprenyl-6-methoxy-1,4-benzoquinone. 2-Polyprenyl-6-methoxyphenol + Oxygen <=> 2-Polyprenyl-6-methoxy-1,4-benzoquinone + H2O (R08773, EC 1.14.13.-). Catalysed by 2-octaprenyl-6-methoxyphenol hydroxylase: Bphy_2550.
- 2-Polyprenyl-6-methoxy-1,4-benzoquinone <=> 2-Polyprenyl-3-methyl-6-methoxy-1,4-benzoquinone. 2-Polyprenyl-6-methoxy-1,4-benzoquinone + S-Adenosyl-L-methionine <=> 2-Polyprenyl-3-methyl-6-methoxy-1,4-benzoquinone + S-Adenosyl-L-homocysteine (R08774). Catalysed by demethylmenaquinone methyltransferase / 2-methoxy-6-polyprenyl-1,4-benzoquinol methylase: Bphy_0374.
- 2-Polyprenyl-3-methyl-6-methoxy-1,4-benzoquinone <=> 2-Polyprenyl-3-methyl-5-hydroxy-6-methoxy-1,4-benzoquinone. 2-Polyprenyl-3-methyl-6-methoxy-1,4-benzoquinone + Reduced acceptor + Oxygen <=> 2-Polyprenyl-3-methyl-5-hydroxy-6-methoxy-1,4-benzoquinone + Acceptor + H2O (R08775, EC 1.14.13.-). Catalysed by 3-demethoxyubiquinol 3-hydroxylase: Bphy_2683.
- D-Fructose 6-phosphate <=> D-Fructose 1,6-bisphosphate. ATP + D-Fructose 6-phosphate <=> ADP + D-Fructose 1,6-bisphosphate (R00756, EC 2.7.1.11). Catalysed by 6-phosphofructokinase 2: Bphy_1098.
- D-Fructose 1,6-bisphosphate <=> Glycerone phosphate + D-Glyceraldehyde 3-phosphate (R01068, EC 4.1.2.13). Catalysed by fructose-bisphosphate aldolase, class I: Bphy_3578; fructose-bisphosphate aldolase, class II: Bphy_0461.
- D-Glyceraldehyde 3-phosphate <=> Glycerone phosphate (R01015, EC 5.3.1.1). Catalysed by triosephosphate isomerase (TIM): Bphy_2011.
- D-Glyceraldehyde 3-phosphate <=> 3-Phospho-D-glyceroyl phosphate. D-Glyceraldehyde 3-phosphate + Orthophosphate + NAD+ <=> 3-Phospho-D-glyceroyl phosphate + NADH + H+ (R01061, EC 1.2.1.12). Catalysed by glyceraldehyde 3-phosphate dehydrogenase (phosphorylating): Bphy_2598.
- D-Glyceraldehyde 3-phosphate + D-Fructose 6-phosphate <=> D-Erythrose 4-phosphate + D-Xylulose 5-phosphate. D-Fructose 6-phosphate + D-Glyceraldehyde 3-phosphate <=> D-Erythrose 4-phosphate + D-Xylulose 5-phosphate (R01067, EC 2.2.1.1). Catalysed by transketolase: Bphy_2599, Bphy_5877, Bphy_5878.
- D-Glyceraldehyde 3-phosphate + Sedoheptulose 7-phosphate <=> D-Xylulose 5-phosphate + D-Ribose 5-phosphate. Sedoheptulose 7-phosphate + D-Glyceraldehyde 3-phosphate <=> D-Ribose 5-phosphate + D-Xylulose 5-phosphate (R01641, EC 2.2.1.1). Catalysed by transketolase: Bphy_2599, Bphy_5877, Bphy_5878.
- D-Ribose 5-phosphate <=> 5-Phospho-alpha-D-ribose 1-diphosphate. ATP + D-Ribose 5-phosphate <=> AMP + 5-Phospho-alpha-D-ribose 1-diphosphate (R01049, EC 2.7.6.1). Catalysed by ribose-phosphate pyrophosphokinase: Bphy_0315, Bphy_7042.
- D-Ribose 5-phosphate <=> D-Ribulose 5-phosphate (R01056, EC 5.3.1.6). Catalysed by ribose 5-phosphate isomerase A: Bphy_1693.
- D-Glyceraldehyde 3-phosphate + Sedoheptulose 7-phosphate <=> D-Erythrose 4-phosphate + D-Fructose 6-phosphate. Sedoheptulose 7-phosphate + D-Glyceraldehyde 3-phosphate <=> D-Erythrose 4-phosphate + D-Fructose 6-phosphate (R08575, EC 2.2.1.2). Catalysed by transaldolase: Bphy_2104.
- D-Fructose 6-phosphate <=> D-Fructose 1,6-bisphosphate. D-Fructose 1,6-bisphosphate + H2O <=> D-Fructose 6-phosphate + Orthophosphate (R00762, EC 3.1.3.11). Catalysed by fructose-1,6-bisphosphatase I: Bphy_0685, Bphy_5951, Bphy_6494.
- L-2-Aminoadipate <=> 2-Oxoadipate. L-2-Aminoadipate + 2-Oxoglutarate <=> 2-Oxoadipate + L-Glutamate (R01939, EC 2.6.1.39). Catalysed by 2-aminoadipate transaminase: Bphy_2117.
- 2-Oxoadipate <=> Glutaryl-CoA. 2-Oxoadipate + CoA + NAD+ <=> Glutaryl-CoA + CO2 + NADH + H+ (R01933, EC 1.2.1.-). Catalysed by dihydrolipoyl dehydrogenase: Bphy_1468, Bphy_1719, Bphy_5354; 2-oxoglutarate dehydrogenase E2 component (dihydrolipoamide succinyltransferase): Bphy_1720.
- Glutaryl-CoA <=> Crotonoyl-CoA. Glutaryl-CoA + Electron-transferring flavoprotein <=> Crotonoyl-CoA + Reduced electron-transferring flavoprotein + CO2 (R02488, EC 1.3.8.6). Catalysed by glutaryl-CoA dehydrogenase: Bphy_2438.
- Indole <=> L-Tryptophan. L-Serine + Indole <=> L-Tryptophan + H2O (R00674, EC 4.2.1.20). Catalysed by tryptophan synthase alpha chain: Bphy_4376; tryptophan synthase beta chain: Bphy_4374.
- Urea <=> Urea-1-carboxylate. ATP + Urea + HCO3- <=> ADP + Orthophosphate + Urea-1-carboxylate (R00774, EC 6.3.4.6). Catalysed by urea/guanidine carboxylase: Bphy_3979.
- Urea-1-carboxylate <=> CO2. Urea-1-carboxylate + H2O <=> 2 CO2 + 2 Ammonia (R00005, EC 3.5.1.54). Catalysed by allophanate hydrolase: Bphy_3980.
- L-Arginine <=> L-Citrulline. L-Arginine + H2O <=> L-Citrulline + Ammonia (R00552, EC 3.5.3.6). Catalysed by arginine deiminase: Bphy_1090, Bphy_6443.
- L-Arginine <=> Agmatine. L-Arginine <=> Agmatine + CO2 (R00566, EC 4.1.1.19). Catalysed by arginine decarboxylase: Bphy_2186, Bphy_6447.
- Prephenate <=> 3-(4-Hydroxyphenyl)pyruvate. Prephenate + NAD+ <=> 3-(4-Hydroxyphenyl)pyruvate + CO2 + NADH + H+ (R01728, EC 1.3.1.12). Catalysed by prephenate dehydrogenase: Bphy_0743.
- Isocitrate <=> Oxalosuccinate. Isocitrate + NADP+ <=> Oxalosuccinate + NADPH + H+ (R01899, EC 1.1.1.42). Catalysed by isocitrate dehydrogenase: Bphy_0565, Bphy_5456.
- Oxalosuccinate <=> 2-Oxoglutarate. Oxalosuccinate <=> 2-Oxoglutarate + CO2 (R00268, EC 1.1.1.42). Catalysed by isocitrate dehydrogenase: Bphy_0565, Bphy_5456.
- (S)-Malate <=> Fumarate. (S)-Malate <=> Fumarate + H2O (R01082, EC 4.2.1.2). Catalysed by fumarate hydratase, class I: Bphy_1941; fumarate hydratase, class II: Bphy_0795.
- D-Glucose 1-phosphate <=> alpha-D-Glucose 6-phosphate (R00959, EC 5.4.2.2). Catalysed by phosphomannomutase / phosphoglucomutase: Bphy_2267.
- alpha-D-Glucose 6-phosphate <=> beta-D-Glucose 6-phosphate (R02739, EC 5.3.1.9). Catalysed by glucose-6-phosphate isomerase: Bphy_1019.
- beta-D-Glucose 6-phosphate <=> D-Glucono-1,5-lactone 6-phosphate. beta-D-Glucose 6-phosphate + NADP+ <=> D-Glucono-1,5-lactone 6-phosphate + NADPH + H+ (R02736, EC 1.1.1.363, 1.1.1.49). Catalysed by glucose-6-phosphate 1-dehydrogenase: Bphy_0627, Bphy_2400, Bphy_3342.
- D-Glucono-1,5-lactone 6-phosphate <=> 6-Phospho-D-gluconate. D-Glucono-1,5-lactone 6-phosphate + H2O <=> 6-Phospho-D-gluconate (R02035, EC 3.1.1.31). Catalysed by 6-phosphogluconolactonase: Bphy_0626; 6-phosphogluconolactonase: Bphy_2090, Bphy_6529, Bphy_6877.
- 6-Phospho-D-gluconate <=> D-Ribulose 5-phosphate. 6-Phospho-D-gluconate + NADP+ <=> D-Ribulose 5-phosphate + CO2 + NADPH + H+ (R01528, EC 1.1.1.44). Catalysed by 6-phosphogluconate dehydrogenase: Bphy_4715.
- 6-Phospho-D-gluconate <=> D-Ribulose 5-phosphate. 6-Phospho-D-gluconate + NAD+ <=> D-Ribulose 5-phosphate + CO2 + NADH + H+ (R10221, EC 1.1.1.343). Catalysed by 6-phosphogluconate dehydrogenase: Bphy_4715.
- beta-D-Glucose 6-phosphate <=> D-Glucono-1,5-lactone 6-phosphate. beta-D-Glucose 6-phosphate + NAD+ <=> D-Glucono-1,5-lactone 6-phosphate + NADH + H+ (R10907, EC 1.1.1.363). Catalysed by glucose-6-phosphate 1-dehydrogenase: Bphy_0627, Bphy_2400, Bphy_3342.
- alpha-D-Glucose 6-phosphate <=> beta-D-Fructose 6-phosphate (R02740, EC 5.3.1.9). Catalysed by glucose-6-phosphate isomerase: Bphy_1019.
- alpha-D-Glucose 6-phosphate <=> D-Fructose 6-phosphate (R13199, EC 5.3.1.9). Catalysed by glucose-6-phosphate isomerase: Bphy_1019.
- D-Glucose 1-phosphate <=> D-Glucose 6-phosphate (R08639, EC 5.4.2.2). Catalysed by phosphomannomutase / phosphoglucomutase: Bphy_2267.
- D-Glucose 6-phosphate <=> D-Glucose. ATP + D-Glucose <=> ADP + D-Glucose 6-phosphate (R00299, EC 2.7.1.2). Catalysed by glucokinase: Bphy_0625.
- D-Glucono-1,5-lactone <=> D-Gluconic acid. D-Glucono-1,5-lactone + H2O <=> D-Gluconic acid (R01519, EC 3.1.1.17). Catalysed by gluconolactonase: Bphy_4442, Bphy_5161, Bphy_6029.
- D-Gluconic acid <=> 6-Phospho-D-gluconate. ATP + D-Gluconic acid <=> ADP + 6-Phospho-D-gluconate (R01737, EC 2.7.1.12). Catalysed by gluconokinase: Bphy_2577, Bphy_5548.
- D-Glucose <=> D-Glucono-1,5-lactone. D-Glucose + Ubiquinone <=> D-Glucono-1,5-lactone + Ubiquinol (R06620, EC 1.1.5.2). Catalysed by quinoprotein glucose dehydrogenase: Bphy_5562.
- D-Glucose 6-phosphate <=> D-Fructose 6-phosphate (R00771, EC 5.3.1.9). Catalysed by glucose-6-phosphate isomerase: Bphy_1019.
- 1D-myo-Inositol 3-phosphate <=> myo-Inositol. 1D-myo-Inositol 3-phosphate + H2O <=> myo-Inositol + Orthophosphate (R01187, EC 3.1.3.25). Catalysed by myo-inositol-1(or 4)-monophosphatase: Bphy_1397.
- myo-Inositol <=> 2,4,6/3,5-Pentahydroxycyclohexanone. myo-Inositol + NAD+ <=> 2,4,6/3,5-Pentahydroxycyclohexanone + NADH + H+ (R01183, EC 1.1.1.18). Catalysed by myo-inositol 2-dehydrogenase / D-chiro-inositol 1-dehydrogenase: Bphy_1594, Bphy_1595.
- Starch <=> D-Glucose 1-phosphate. Starch + Orthophosphate <=> Amylose + D-Glucose 1-phosphate (R02111, EC 2.4.1.1). Catalysed by glycogen phosphorylase: Bphy_3790, Bphy_6361; 4-alpha-glucanotransferase: Bphy_4388.
- Starch <=> Maltose + Dextrin. Starch <=> Dextrin + Maltose (R02112, EC 3.2.1.1). Catalysed by maltose alpha-D-glucosyltransferase / alpha-amylase: Bphy_4392, Bphy_5237.
- Maltodextrin <=> Maltose. Maltodextrin + H2O <=> Maltose (R11262, EC 3.2.1.1). Catalysed by maltose alpha-D-glucosyltransferase / alpha-amylase: Bphy_4392, Bphy_5237.
- alpha,alpha-Trehalose <=> D-Glucose. alpha,alpha-Trehalose + H2O <=> 2 D-Glucose (R00010, EC 3.2.1.28). Catalysed by alpha,alpha-trehalase: Bphy_5280, Bphy_7106.
- L-Homoserine <=> O-Succinyl-L-homoserine. Succinyl-CoA + L-Homoserine <=> CoA + O-Succinyl-L-homoserine (R01777, EC 2.3.1.46). Catalysed by homoserine O-acetyltransferase/O-succinyltransferase: Bphy_0061, Bphy_5144; homoserine O-succinyltransferase/O-acetyltransferase: Bphy_7783.
- Succinate <=> Succinyl-CoA. ATP + Succinate + CoA <=> ADP + Orthophosphate + Succinyl-CoA (R00405, EC 6.2.1.5). Catalysed by succinyl-CoA synthetase alpha subunit: Bphy_0444, Bphy_4692; succinyl-CoA synthetase beta subunit: Bphy_0443, Bphy_4693.
- Succinate <=> Fumarate. Quinone + Succinate <=> Hydroquinone + Fumarate (R02164, EC 1.3.5.1). Catalysed by succinate dehydrogenase flavoprotein subunit: Bphy_4363, Bphy_5588; succinate dehydrogenase iron-sulfur subunit: Bphy_4364, Bphy_5589; succinate dehydrogenase cytochrome b subunit: Bphy_4361, Bphy_5586; succinate dehydrogenase membrane anchor subunit: Bphy_4362, Bphy_5587.
- Succinate <=> Succinyl-CoA. Succinyl-CoA + Acetate <=> Acetyl-CoA + Succinate (R10343, EC 2.8.3.18). Catalysed by succinyl-CoA:acetate CoA-transferase: Bphy_5077.
- L-Threonine <=> Glycine. L-Threonine <=> Glycine + Acetaldehyde (R00751, EC 4.1.2.48). Catalysed by threonine aldolase: Bphy_1610, Bphy_3793.
- L-Threonine <=> 2-Oxobutanoate. L-Threonine <=> 2-Oxobutanoate + Ammonia (R00996, EC 4.3.1.19). Catalysed by threonine dehydratase: Bphy_0370, Bphy_0994, Bphy_3864; L-serine/L-threonine ammonia-lyase: Bphy_5448.
- Penicillin <=> 6-Aminopenicillanate. Penicillin + H2O <=> Carboxylate + 6-Aminopenicillanate (R02170, EC 3.5.1.11). Catalysed by penicillin G amidase: Bphy_4181.
- Penicillin <=> Penicilloic acid. Penicillin + H2O <=> Penicilloic acid (R06363, EC 3.5.2.6). Catalysed by beta-lactamase class A: Bphy_1164, Bphy_2229.
- Fe-coproporphyrin III <=> Coproporphyrin III. Fe-coproporphyrin III + 2 H+ <=> Coproporphyrin III + Fe2+ (R11329, EC 4.99.1.9). Catalysed by protoporphyrin/coproporphyrin ferrochelatase: Bphy_2502.
- Aminofructose 6-phosphate <=> Iminoerythrose 4-phosphate. Aminofructose 6-phosphate + D-Ribose 5-phosphate <=> Iminoerythrose 4-phosphate + Sedoheptulose 7-phosphate (R06590, EC 2.2.1.1). Catalysed by transketolase: Bphy_2599, Bphy_5877, Bphy_5878.
- AMP <=> ADP. ATP + AMP <=> 2 ADP (R00127, EC 2.7.4.3). Catalysed by adenylate kinase: Bphy_0535.
- IMP <=> 1-(5'-Phosphoribosyl)-5-formamido-4-imidazolecarboxamide. IMP + H2O <=> 1-(5'-Phosphoribosyl)-5-formamido-4-imidazolecarboxamide (R01127, EC 3.5.4.10). Catalysed by phosphoribosylaminoimidazolecarboxamide formyltransferase / IMP cyclohydrolase: Bphy_2553.
- IMP <=> Xanthosine 5'-phosphate. IMP + NAD+ + H2O <=> Xanthosine 5'-phosphate + NADH + H+ (R01130, EC 1.1.1.205). Catalysed by IMP dehydrogenase: Bphy_1314.
- Xanthosine 5'-phosphate <=> Xanthine. Xanthosine 5'-phosphate + Diphosphate <=> Xanthine + 5-Phospho-alpha-D-ribose 1-diphosphate (R02142, EC 2.4.2.8). Catalysed by hypoxanthine phosphoribosyltransferase: Bphy_2644.
- Xanthosine 5'-phosphate <=> Xanthosine. Xanthosine 5'-phosphate + H2O <=> Xanthosine + Orthophosphate (R02719, EC 3.1.3.5). Catalysed by 5'-nucleotidase: Bphy_0369; 5'/3'-nucleotidase: Bphy_0959, Bphy_6551.
- Xanthosine <=> Xanthine. Xanthosine + Orthophosphate <=> Xanthine + alpha-D-Ribose 1-phosphate (R02297, EC 2.4.2.1). Catalysed by purine/pyrimidine-nucleoside phosphorylase: Bphy_6412.
- L-Asparagine <=> L-Aspartate. L-Asparagine + H2O <=> L-Aspartate + Ammonia (R00485, EC 3.5.1.1). Catalysed by L-asparaginase: Bphy_1624; L-asparaginase / beta-aspartyl-peptidase: Bphy_4227.
- Sulfate <=> Adenylyl sulfate. ATP + Sulfate <=> Diphosphate + Adenylyl sulfate (R00529, EC 2.7.7.4). Catalysed by sulfate adenylyltransferase subunit 1: Bphy_2231; sulfate adenylyltransferase subunit 2: Bphy_2232.
- N-Acetylornithine <=> L-Ornithine. N-Acetylornithine + H2O <=> Acetate + L-Ornithine (R00669, EC 3.5.1.16). Catalysed by acetylornithine deacetylase: Bphy_0995, Bphy_6045.
- Ethanol <=> Acetaldehyde. Ethanol + NADP+ <=> Acetaldehyde + NADPH + H+ (R00746, EC 1.1.1.2). Catalysed by alcohol dehydrogenase (NADP+): Bphy_4997; alcohol dehydrogenase (NADP+): Bphy_3325, Bphy_6824.
- Ethanol <=> Acetaldehyde. Ethanol + NAD+ <=> Acetaldehyde + NADH + H+ (R00754, EC 1.1.1.1). Catalysed by S-(hydroxymethyl)glutathione dehydrogenase / alcohol dehydrogenase: Bphy_0483; alcohol dehydrogenase, propanol-preferring: Bphy_5774, Bphy_5870.
- 5-Phosphoribosylamine <=> 5-Phospho-alpha-D-ribose 1-diphosphate. 5-Phosphoribosylamine + Diphosphate + L-Glutamate <=> L-Glutamine + 5-Phospho-alpha-D-ribose 1-diphosphate + H2O (R01072, EC 2.4.2.14). Catalysed by amidophosphoribosyltransferase: Bphy_4381, Bphy_7471.
- L-Leucine <=> 4-Methyl-2-oxopentanoate. L-Leucine + H2O + NAD+ <=> 4-Methyl-2-oxopentanoate + Ammonia + NADH + H+ (R01088, EC 1.4.1.9). Catalysed by leucine dehydrogenase: Bphy_3953.
- L-Leucine <=> 4-Methyl-2-oxopentanoate. L-Leucine + 2-Oxoglutarate <=> 4-Methyl-2-oxopentanoate + L-Glutamate (R01090, EC 2.6.1.42). Catalysed by branched-chain amino acid aminotransferase: Bphy_0456.
- Butanoyl-CoA <=> Crotonoyl-CoA. Butanoyl-CoA + FAD <=> FADH2 + Crotonoyl-CoA (R01175, EC 1.3.8.1, 1.3.8.7). Catalysed by butyryl-CoA dehydrogenase: Bphy_0176; acyl-CoA dehydrogenase: Bphy_1987, Bphy_4072, Bphy_5044.
- Phenyllactate <=> Phenylpyruvate. Phenyllactate + NAD+ <=> Phenylpyruvate + NADH + H+ (R01370, EC 1.1.1.237). Catalysed by hydroxycarboxylate dehydrogenase B: Bphy_5277.
- Phenyllactate <=> Phenylpyruvate. Phenyllactate + NADP+ <=> Phenylpyruvate + NADPH + H+ (R01371, EC 1.1.1.237). Catalysed by hydroxycarboxylate dehydrogenase B: Bphy_5277.
- alpha-D-Glucose <=> beta-D-Glucose (R01602, EC 5.1.3.3). Catalysed by aldose 1-epimerase: Bphy_2344, Bphy_2610.
- beta-D-Glucose <=> beta-D-Glucose 6-phosphate. ATP + beta-D-Glucose <=> ADP + beta-D-Glucose 6-phosphate (R01600, EC 2.7.1.2). Catalysed by glucokinase: Bphy_0625.
- beta-D-Glucose <=> beta-D-Glucose 6-phosphate. Polyphosphate + beta-D-Glucose <=> Polyphosphate + beta-D-Glucose 6-phosphate (R02187, EC 2.7.1.63). Catalysed by polyphosphate glucokinase: Bphy_2399.
- Apo-[acyl-carrier protein] <=> Acyl-carrier protein. CoA + Apo-[acyl-carrier protein] <=> Adenosine 3',5'-bisphosphate + Acyl-carrier protein (R01625, EC 2.7.8.7). Catalysed by holo-[acyl-carrier protein] synthase: Bphy_0845.
- alpha-D-Glucose <=> alpha-D-Glucose 6-phosphate. ATP + alpha-D-Glucose <=> ADP + alpha-D-Glucose 6-phosphate (R01786, EC 2.7.1.2). Catalysed by glucokinase: Bphy_0625.
- alpha-D-Glucose <=> alpha-D-Glucose 6-phosphate. Polyphosphate + alpha-D-Glucose <=> Polyphosphate + alpha-D-Glucose 6-phosphate (R02189, EC 2.7.1.63). Catalysed by polyphosphate glucokinase: Bphy_2399.
- N-Acetylornithine <=> N-Acetyl-L-glutamate 5-semialdehyde. N-Acetylornithine + 2-Oxoglutarate <=> N-Acetyl-L-glutamate 5-semialdehyde + L-Glutamate (R02283, EC 2.6.1.11). Catalysed by acetylornithine/N-succinyldiaminopimelate aminotransferase: Bphy_0594.
- Prunasin <=> Mandelonitrile. Prunasin + H2O <=> Mandelonitrile + D-Glucose (R02558, EC 3.2.1.21). Catalysed by beta-glucosidase: Bphy_5434.
- Prunasin <=> Amygdalin. Prunasin + D-Glucose <=> Amygdalin + H2O (R02985, EC 3.2.1.21). Catalysed by beta-glucosidase: Bphy_5434.
- (S)-3-Hydroxybutanoyl-CoA <=> Crotonoyl-CoA. (S)-3-Hydroxybutanoyl-CoA <=> Crotonoyl-CoA + H2O (R03026, EC 4.2.1.150, 4.2.1.17). Catalysed by enoyl-CoA hydratase: Bphy_2688; short-chain-enoyl-CoA hydratase: Bphy_4841.
- (S)-2-Methylbutanoyl-CoA <=> 2-Methylbut-2-enoyl-CoA. (S)-2-Methylbutanoyl-CoA + Acceptor <=> 2-Methylbut-2-enoyl-CoA + Reduced acceptor (R03172, EC 1.3.8.1, 1.3.8.7). Catalysed by butyryl-CoA dehydrogenase: Bphy_0176; acyl-CoA dehydrogenase: Bphy_1987, Bphy_4072, Bphy_5044.
- Links (S)-2-Methylbutanoyl-CoA and CoA. (S)-2-Methylbutanoyl-CoA + Enzyme N6-(dihydrolipoyl)lysine <=> CoA + [Dihydrolipoyllysine-residue (2-methylpropanoyl)transferase] S-(2-methylbutanoyl)dihydrolipoyllysine (R03174, EC 2.3.1.168). Catalysed by 2-oxoisovalerate dehydrogenase E2 component (dihydrolipoyl transacylase): Bphy_6077.
- (R)-3-(4-Hydroxyphenyl)lactate <=> 3-(4-Hydroxyphenyl)pyruvate. (R)-3-(4-Hydroxyphenyl)lactate + NAD+ <=> 3-(4-Hydroxyphenyl)pyruvate + NADH + H+ (R03337, EC 1.1.1.237). Catalysed by hydroxycarboxylate dehydrogenase B: Bphy_5277.
- (R)-3-(4-Hydroxyphenyl)lactate <=> 3-(4-Hydroxyphenyl)pyruvate. (R)-3-(4-Hydroxyphenyl)lactate + NADP+ <=> 3-(4-Hydroxyphenyl)pyruvate + NADPH + H+ (R03339, EC 1.1.1.237). Catalysed by hydroxycarboxylate dehydrogenase B: Bphy_5277.
- (S,S)-Butane-2,3-diol <=> (S)-Acetoin. (S,S)-Butane-2,3-diol + NAD+ <=> (S)-Acetoin + NADH + H+ (R03707, EC 1.1.1.76). Catalysed by meso-butanediol dehydrogenase / (S,S)-butanediol dehydrogenase / diacetyl reductase: Bphy_6809.
- 5-Phosphoribosylamine <=> 5'-Phosphoribosylglycinamide. ATP + 5-Phosphoribosylamine + Glycine <=> ADP + Orthophosphate + 5'-Phosphoribosylglycinamide (R04144, EC 6.3.4.13). Catalysed by phosphoribosylamine---glycine ligase: Bphy_2065.
- 5'-Phosphoribosylglycinamide <=> 5'-Phosphoribosyl-N-formylglycinamide. 10-Formyltetrahydrofolate + 5'-Phosphoribosylglycinamide <=> Tetrahydrofolate + 5'-Phosphoribosyl-N-formylglycinamide (R04325, EC 2.1.2.2). Catalysed by phosphoribosylglycinamide formyltransferase 1: Bphy_0576.
- 5'-Phosphoribosyl-N-formylglycinamide <=> 2-(Formamido)-N1-(5'-phosphoribosyl)acetamidine. ATP + 5'-Phosphoribosyl-N-formylglycinamide + L-Glutamine + H2O <=> ADP + Orthophosphate + 2-(Formamido)-N1-(5'-phosphoribosyl)acetamidine + L-Glutamate (R04463, EC 6.3.5.3). Catalysed by phosphoribosylformylglycinamidine synthase: Bphy_1022.
- 2-(Formamido)-N1-(5'-phosphoribosyl)acetamidine <=> Aminoimidazole ribotide. ATP + 2-(Formamido)-N1-(5'-phosphoribosyl)acetamidine <=> ADP + Orthophosphate + Aminoimidazole ribotide (R04208, EC 6.3.3.1). Catalysed by phosphoribosylformylglycinamidine cyclo-ligase: Bphy_2487.
- Aminoimidazole ribotide <=> 5-Carboxyamino-1-(5-phospho-D-ribosyl)imidazole. ATP + Aminoimidazole ribotide + HCO3- <=> ADP + Orthophosphate + 5-Carboxyamino-1-(5-phospho-D-ribosyl)imidazole (R07404, EC 6.3.4.18). Catalysed by 5-(carboxyamino)imidazole ribonucleotide synthase: Bphy_0464.
- 5-Carboxyamino-1-(5-phospho-D-ribosyl)imidazole <=> 1-(5-Phospho-D-ribosyl)-5-amino-4-imidazolecarboxylate (R07405, EC 5.4.99.18). Catalysed by 5-(carboxyamino)imidazole ribonucleotide mutase: Bphy_0463.
- 1-(5-Phospho-D-ribosyl)-5-amino-4-imidazolecarboxylate <=> 1-(5'-Phosphoribosyl)-5-amino-4-(N-succinocarboxamide)-imidazole. ATP + 1-(5-Phospho-D-ribosyl)-5-amino-4-imidazolecarboxylate + L-Aspartate <=> ADP + Orthophosphate + 1-(5'-Phosphoribosyl)-5-amino-4-(N-succinocarboxamide)-imidazole (R04591, EC 6.3.2.6). Catalysed by phosphoribosylaminoimidazole-succinocarboxamide synthase: Bphy_0462.
- 1-(5'-Phosphoribosyl)-5-amino-4-(N-succinocarboxamide)-imidazole <=> 1-(5'-Phosphoribosyl)-5-amino-4-imidazolecarboxamide. 1-(5'-Phosphoribosyl)-5-amino-4-(N-succinocarboxamide)-imidazole <=> Fumarate + 1-(5'-Phosphoribosyl)-5-amino-4-imidazolecarboxamide (R04559, EC 4.3.2.2). Catalysed by adenylosuccinate lyase: Bphy_2576.
- 1-(5'-Phosphoribosyl)-5-amino-4-imidazolecarboxamide <=> 1-(5'-Phosphoribosyl)-5-formamido-4-imidazolecarboxamide. 10-Formyltetrahydrofolate + 1-(5'-Phosphoribosyl)-5-amino-4-imidazolecarboxamide <=> Tetrahydrofolate + 1-(5'-Phosphoribosyl)-5-formamido-4-imidazolecarboxamide (R04560, EC 2.1.2.3). Catalysed by phosphoribosylaminoimidazolecarboxamide formyltransferase / IMP cyclohydrolase: Bphy_2553.
- 5'-Phosphoribosylglycinamide <=> 5'-Phosphoribosyl-N-formylglycinamide. Formate + ATP + 5'-Phosphoribosylglycinamide <=> ADP + Orthophosphate + 5'-Phosphoribosyl-N-formylglycinamide (R06974, EC 6.3.1.21). Catalysed by phosphoribosylglycinamide formyltransferase 2: Bphy_2087.
- (2S,3S)-3-Hydroxy-2-methylbutanoyl-CoA <=> 2-Methylbut-2-enoyl-CoA. (2S,3S)-3-Hydroxy-2-methylbutanoyl-CoA <=> 2-Methylbut-2-enoyl-CoA + H2O (R04204, EC 4.2.1.17). Catalysed by enoyl-CoA hydratase: Bphy_2688.
- 2-Octaprenyl-6-methoxy-1,4-benzoquinone <=> 2-Octaprenyl-3-methyl-6-methoxy-1,4-benzoquinone. 2-Octaprenyl-6-methoxy-1,4-benzoquinone + S-Adenosyl-L-methionine <=> 2-Octaprenyl-3-methyl-6-methoxy-1,4-benzoquinone + S-Adenosyl-L-homocysteine (R04990). Catalysed by demethylmenaquinone methyltransferase / 2-methoxy-6-polyprenyl-1,4-benzoquinol methylase: Bphy_0374.
- Ethanol <=> Acetaldehyde. Ethanol + 2 Ferricytochrome c <=> 2 Ferrocytochrome c + Acetaldehyde + 2 H+ (R05198, EC 1.1.2.8). Catalysed by alcohol dehydrogenase (cytochrome c): Bphy_7192.
- 2-Octaprenyl-3-methyl-5-hydroxy-6-methoxy-1,4-benzoquinone <=> Ubiquinone-8. 2-Octaprenyl-3-methyl-5-hydroxy-6-methoxy-1,4-benzoquinone + S-Adenosyl-L-methionine <=> Ubiquinone-8 + S-Adenosyl-L-homocysteine (R05614, EC 2.1.1.64). Catalysed by 2-polyprenyl-6-hydroxyphenyl methylase / 3-demethylubiquinone-9 3-methyltransferase: Bphy_0736.
- Diplopterol <=> Squalene. Squalene + H2O <=> Diplopterol (R07323, EC 4.2.1.129). Catalysed by squalene-hopene/tetraprenyl-beta-curcumene cyclase: Bphy_4137.
- Ethanol <=> Acetaldehyde. Ethanol + Ubiquinone <=> Acetaldehyde + Ubiquinol (R09479, EC 1.1.5.5). Catalysed by alcohol dehydrogenase (quinone), cytochrome c subunit: Bphy_3250, Bphy_4796, Bphy_6799.
- dTDP-6-deoxy-beta-L-talose <=> dTDP-L-rhamnose (R10279, EC 5.1.3.25). Catalysed by dTDP-L-rhamnose 4-epimerase: Bphy_6728.
- meso-2,3-Butanediol <=> (R)-Acetoin. meso-2,3-Butanediol + NAD+ <=> (R)-Acetoin + NADH + H+ (R10505, EC 1.1.1.-). Catalysed by meso-butanediol dehydrogenase / (S,S)-butanediol dehydrogenase / diacetyl reductase: Bphy_6809.
- UDP-glucose <=> D-Glucose 1-phosphate. UTP + D-Glucose 1-phosphate <=> Diphosphate + UDP-glucose (R00289, EC 2.7.7.9). Catalysed by UTP--glucose-1-phosphate uridylyltransferase: Bphy_1077, Bphy_1592, Bphy_2479.
- D-Fructose <=> D-Fructose 6-phosphate. ATP + D-Fructose <=> ADP + D-Fructose 6-phosphate (R00760, EC 2.7.1.4). Catalysed by fructokinase: Bphy_0148.
- Sucrose <=> D-Fructose. Sucrose + H2O <=> D-Fructose + D-Glucose (R00801, EC 3.2.1.20). Catalysed by alpha-glucosidase: Bphy_3127, Bphy_5238.
- UDP-glucose <=> alpha,alpha'-Trehalose 6-phosphate. UDP-glucose + alpha-D-Glucose 6-phosphate <=> UDP + alpha,alpha'-Trehalose 6-phosphate (R02737, EC 2.4.1.15). Catalysed by trehalose 6-phosphate synthase: Bphy_0859, Bphy_1048, Bphy_2145.
- alpha,alpha'-Trehalose 6-phosphate <=> alpha,alpha-Trehalose. alpha,alpha'-Trehalose 6-phosphate + H2O <=> alpha,alpha-Trehalose + Orthophosphate (R02778, EC 3.1.3.12). Catalysed by trehalose 6-phosphate phosphatase: Bphy_0858.
- (S)-3-Methyl-2-oxopentanoic acid + Enzyme N6-(lipoyl)lysine <=> [Dihydrolipoyllysine-residue (2-methylpropanoyl)transferase] S-(2-methylbutanoyl)dihydrolipoyllysine + CO2 (R04225, EC 1.2.4.4). Catalysed by 2-oxoisovalerate dehydrogenase E1 component subunit alpha: Bphy_6075; 2-oxoisovalerate dehydrogenase E1 component subunit beta: Bphy_6076.
- Prephytoene diphosphate <=> all-trans-Phytoene + Diphosphate (R07270, EC 2.5.1.32). Catalysed by 15-cis-phytoene synthase: Bphy_1006.
- Enzyme N6-(dihydrolipoyl)lysine + NAD+ <=> Enzyme N6-(lipoyl)lysine + NADH + H+ (R07618, EC 1.8.1.4). Catalysed by dihydrolipoyl dehydrogenase: Bphy_1468, Bphy_1719, Bphy_5354.

## Other genes on the map
- Bphy_0827: fatty acid/phospholipid synthesis protein PlsX [K03621; EC 2.3.1.274]
- Bphy_0489: short-chain dehydrogenase/reductase SDR [K08261; EC 1.1.99.21, 1.1.99.22]
- Bphy_4036: lysine/ornithine N-monooxygenase [K10531; EC 1.14.13.195, 1.14.13.196]

## Modules complete in this genome
- Valine/isoleucine biosynthesis, pyruvate => valine / 2-oxobutanoate => isoleucine (M00019)
- Cysteine biosynthesis, serine => cysteine (M00021)
- Shikimate pathway, phosphoenolpyruvate + erythrose-4P => chorismate (M00022)
- Tryptophan biosynthesis, chorismate => tryptophan (M00023)
- Phenylalanine biosynthesis, chorismate => phenylpyruvate => phenylalanine (M00024)
- Histidine biosynthesis, PRPP => histidine (M00026)
- Glyoxylate cycle (M00012)
- Ubiquinone biosynthesis, prokaryotes, chorismate (+ polyprenyl-PP) => ubiquinol (M00117)
- Pantothenate biosynthesis, valine/L-aspartate => pantothenate (M00119)
- Threonine biosynthesis, aspartate => homoserine => threonine (M00018)
- Heme biosynthesis, plants and bacteria, glutamate => heme (M00121)
- Trehalose biosynthesis, D-glucose-1P => trehalose (M00565)
- Leucine biosynthesis, 2-oxoisovalerate => 2-oxoisocaproate (M00432)
- dTDP-L-Rha biosynthesis, Glc-1P => dTDP-L-Rha (M00793)
